Cardiolipin Biosynthesis CL(10:0/15:0/22:0/24:0) (SMP0177940)

Organism: Homo sapiens
Category: Metabolic

Summary:
Cardiolipin (CL) is an important component of the inner mitochondrial membrane where it constitutes about 20% of the total lipid composition. It is essential for the optimal function of numerous enzymes that are involved in mitochondrial energy metabolism (Wikipedia). Cardiolipin biosynthesis occurs mainly in the mitochondria, but there also exists an alternative synthesis route for CDP-diacylglycerol that takes place in the endoplasmic reticulum. This second route may supplement this pathway. All membrane-localized enzymes are coloured dark green in the image. First, dihydroxyacetone phosphate (or glycerone phosphate) from glycolysis is used by the cytosolic enzyme glycerol-3-phosphate dehydrogenase [NAD(+)] to synthesize sn-glycerol 3-phosphate. Second, the mitochondrial outer membrane enzyme glycerol-3-phosphate acyltransferase esterifies an acyl-group to the sn-1 position of sn-glycerol 3-phosphate to form 1-acyl-sn-glycerol 3-phosphate (lysophosphatidic acid or LPA). Third, the enzyme 1-acyl-sn-glycerol-3-phosphate acyltransferase converts LPA into phosphatidic acid (PA or 1,2-diacyl-sn-glycerol 3-phosphate) by esterifying an acyl-group to the sn-2 position of the glycerol backbone. PA is then transferred to the inner mitochondrial membrane to continue cardiolipin synthesis. Fourth, magnesium-dependent phosphatidate cytidylyltransferase catalyzes the conversion of PA into CDP-diacylglycerol. Fifth, CDP-diacylglycerol--glycerol-3-phosphate 3-phosphatidyltransferase synthesizes phosphatidylglycerophosphate (PGP). Sixth, phosphatidylglycerophosphatase and protein-tyrosine phosphatase dephosphorylates PGP to form phosphatidylglycerol (PG). Last, cardiolipin synthase catalyzes the synthesis of cardiolipin by transferring a phosphatidyl group from a second CDP-diacylglycerol to PG. It requires a divalent metal cation cofactor.

Reactions among these elements:
1. Dihydroxyacetone phosphate + NADH => Glycerol 3-phosphate + NAD; catalysed by Glycerol-3-phosphate dehydrogenase [NAD(+)], cytoplasmic (GPD1)
2. Decanoyl-CoA + Glycerol 3-phosphate => Coenzyme A + LysoPA(10:0/0:0); catalysed by Glycerol-3-phosphate acyltransferase (GPAM), glycerol-3-phosphate acyltransferase
3. LysoPA(10:0/0:0) + Pentadecanoyl-CoA => Coenzyme A + PA(10:0/15:0); catalysed by 1-Acyl-sn-glycerol-3-phosphate acyltransferase epsilon

Proteins:
Glycerol-3-phosphate dehydrogenase [NAD(+)], cytoplasmic (GPD1, P21695); 1-Acyl-sn-glycerol-3-phosphate acyltransferase epsilon (AGPAT5, Q9NUQ2); Phosphatidate cytidylyltransferase 2 (CDS2, O95674); CDP-diacylglycerol--glycerol-3-phosphate 3-phosphatidyltransferase, mitochondrial (PGS1, Q32NB8); Phosphatidylglycerophosphatase and protein-tyrosine phosphatase 1 (PTPMT1, Q8WUK0); Cardiolipin synthase (CRLS1, Q9UJA2); Glycerol-3-phosphate acyltransferase

Genes in the diagram:
GPAM

Metabolites:
CDP-DG(10:0/15:0); CDP-DG(22:0/24:0); Coenzyme A; Cytidine monophosphate; Cytidine triphosphate; Decanoyl-CoA; Dihydroxyacetone phosphate; Glycerol 3-phosphate; Hydrogen Ion; LysoPA(10:0/0:0); NAD; NADH; PA(10:0/15:0); Pentadecanoyl-CoA; PG(16:0/16:0); PGP(10:0/15:0); Phosphate; Pyrophosphate; Water

References:
PMID 16678169, PMID 21173190, PMID 22409430, PMID 18238778, PMID 16460752, PMID 24549054, PMID 7772607, PMID 14702039, PMID 17974005